One subsystem of NT5005 (franciscozorrilla/melanie_screen_GEMs), a genome-scale metabolic model of an organism or community that the file does not name: 6 reactions and 4 genes.
The model file names no subsystems; reactions are grouped by the subsystem or pathway that their identifiers have in BiGG, VMH, KEGG or MetaCyc, so a group may be only a fragment of its pathway.

1. Hydroxymethylpyrimidine kinase (CTP)
   4-Amino-5-hydroxymethyl-2-methylpyrimidine + CTP -> 4-Amino-2-methyl-5-phosphomethylpyrimidine + CDP + H+  (cytosol)
   Genes: NZ_CP022413_2_1558

2. Hydroxymethylpyrimidine kinase (UTP)
   4-Amino-5-hydroxymethyl-2-methylpyrimidine + UTP -> 4-Amino-2-methyl-5-phosphomethylpyrimidine + H+ + UDP  (cytosol)
   Genes: NZ_CP022413_2_1558

3. Hydroxymethylpyrimidine kinase (GTP)
   4-Amino-5-hydroxymethyl-2-methylpyrimidine + GTP -> 4-Amino-2-methyl-5-phosphomethylpyrimidine + GDP + H+  (cytosol)
   Genes: NZ_CP022413_2_1558

4. Phosphopantothenate-cysteine ligase, EC 6.3.2.5
   D-4'-Phosphopantothenate + CTP + L-Cysteine -> N-((R)-4-Phosphopantothenoyl)-L-cysteine + CDP + H+ + Phosphate  (cytosol)
   Genes: NZ_CP022413_2_580

5. Oxygen Independent coproporphyrinogen-III oxidase
   2 S-Adenosyl-L-methionine + Coproporphyrinogen III + 2 NADPH + 2 Ferredoxin (oxidized form 4:2) -> 2 CO2 + 2 5'-Deoxyadenosine + 2 H+ + 2 L-Methionine + 2 NADP+ + Protoporphyrinogen IX + 2 Ferredoxin (reduced form 4:2)  (cytosol)
   Genes: NZ_CP022413_2_774

6. 2C-methyl-D-erythritol 2,4 cyclodiphosphate dehydratase
   2-C-methyl-D-erythritol 2,4-cyclodiphosphate + H+ + Ferredoxin (reduced form 4:2) -> 1-hydroxy-2-methyl-2-(E)-butenyl 4-diphosphate + H2O + Ferredoxin (oxidized form 4:2)  (cytosol)
   Genes: NZ_CP022413_2_2425

Genes: NZ_CP022413_2_774, NZ_CP022413_2_1558, NZ_CP022413_2_2425, NZ_CP022413_2_580

Subsystem: Vitamins and Cofactor Biosynthesis